One subsystem of Path2Models BMID000000142326, a genome-scale metabolic model of Natronococcus occultus SP4: 6 reactions and 7 genes.
The model assigns no subsystems; reactions are grouped by the KEGG pathway of their KEGG reaction, so a group may be only a fragment of its pathway. Arrows are two-way because the pipeline did not curate directions.

- 2 H(+) + 3 H2O + 3 NADP(+) + hydrogen selenide ⇌ 5 H(+) + selenous acid + 3 NADPH in the intracellular. Hydrogen selenide:NADP+ oxidoreductase (EC 1.8.1.2, 1.8.1.9), encoded by NATOC_RS06455 or NATOC_RS15630.
- diphosphate(3-) + AMP + Sem-tRNA(Met) ⇌ L-selenomethionine + ATP + tRNA(Met) in the intracellular. Selenomethionine:tRNAMet ligase (AMP-forming) (EC 6.1.1.10), encoded by metG.
- 5 H(+) + L-selenomethionine + tetrahydropteroyltri-L-glutamate(4-) ⇌ 5 H(+) + selenohomocysteine + 5-methyltetrahydropteroyltri-L-glutamate(4-) in the intracellular. 5-methyltetrahydropteroyltri-L-glutamate:L-selenohomocysteine Se-methyltransferase (EC 2.1.1.13, 2.1.1.14), encoded by NATOC_RS12465 or NATOC_RS12470 or NATOC_RS20230.
- H(+) + L-alanine zwitterion + an oxidized electron acceptor + hydrogen selenide ⇌ AH2 + L-selenocysteine zwitterion in the intracellular. L-selenocysteine selenide-lyase (L-alanine-forming) (EC 4.4.1.16), encoded by NATOC_RS00475.
- H2O + Se-methyl-L-selenocysteine zwitterion ⇌ NH4(+) + pyruvate + methylselenol in the intracellular. Se-methyl-L-selenocysteine methaneselenol-lyase (deaminating; pyruvate-forming) (EC 4.4.1.16), encoded by NATOC_RS00475.
- 2 H2O + 2 NADP(+) + methylselenol ⇌ 2 H(+) + Methylselenic acid + 2 NADPH in the intracellular. methaneselenol:NADP+ oxidoreductase (EC 1.8.1.9), encoded by NATOC_RS06455 or NATOC_RS15630.

Subsystem: Selenocompound metabolism